A KEGG organism pathway
Organism: Halomonas aestuarii (Prokaryotes > Bacteria > other Gammaproteobacteria > Halomonas)
Derived from the reference map by orthology, which does not show that the pathway is active here.

Reactions:
- Sulfate => Adenylyl sulfate. ATP + Sulfate <=> Diphosphate + Adenylyl sulfate (R00529, EC 2.7.7.4). Catalysed by sulfate adenylyltransferase subunit 1: BOX17_03295; sulfate adenylyltransferase subunit 2: BOX17_03300.
- 3'-Phosphoadenylyl sulfate => Sulfite. Thioredoxin + 3'-Phosphoadenylyl sulfate <=> Thioredoxin disulfide + Sulfite + Adenosine 3',5'-bisphosphate (R02021, EC 1.8.4.8). Catalysed by phosphoadenosine phosphosulfate reductase: BOX17_02790.
- Sulfite => Hydrogen sulfide. Hydrogen sulfide + 3 NADP+ + 3 H2O <=> Sulfite + 3 NADPH + 3 H+ (R00858, EC 1.8.1.2). Catalysed by sulfite reductase (NADPH) hemoprotein beta-component: BOX17_15415.
- Thiosulfate => Tetrathionate. 2 Thiosulfate + 2 Ferricytochrome c <=> Tetrathionate + 2 Ferrocytochrome c (R00029, EC 1.8.2.2). Catalysed by thiosulfate dehydrogenase: BOX17_03600.
- Hydrogen sulfide => L-Cysteine. O-Acetyl-L-serine + Hydrogen sulfide <=> L-Cysteine + Acetate (R00897, EC 2.5.1.47). Catalysed by cysteine synthase: BOX17_00680, BOX17_13305.

Name of this pathway: Sulfur cycle - Halomonas aestuarii
KEGG pathway hsi01320
Class: Pathway map

Modules complete in this genome:
- Cysteine biosynthesis, serine => cysteine (M00021)
